Metabolic pathways - Anoxybacillus dikiliensis (part 1 of 2)
KEGG pathway anox01100
Organism: Anoxybacillus dikiliensis (Prokaryotes > Bacteria > Bacilli > Anoxybacillus)
Projected from a reference pathway through KEGG orthologs, so not all of it need apply to this organism.
Only part of this genome's gene assignments is listed here.
Class: Pathway map

Citrate cycle, first carbon oxidation, oxaloacetate => 2-oxoglutarate (module M00010, complete in this genome):
Step 1: Oxaloacetate + Acetyl-CoA <=> Citrate. Citrate + CoA <=> Acetyl-CoA + H2O + Oxaloacetate (R00351, EC 2.3.3.5). Catalysed by 2-methylcitrate synthase: citZ (ACPF7I_11425).
Step 2: Citrate <=> Isocitrate. Reaction R01325 then R01900 or R01324.
Step 3: Isocitrate <=> 2-Oxoglutarate. Isocitrate + NADP+ <=> Oxalosuccinate + NADPH + H+ (R01899, EC 1.1.1.42). Catalysed by isocitrate dehydrogenase: icd (ACPF7I_11420). Then: Oxalosuccinate <=> 2-Oxoglutarate + CO2 (R00268, EC 1.1.1.42). Catalysed by isocitrate dehydrogenase: icd. Alternatively: Isocitrate + NADP+ <=> 2-Oxoglutarate + CO2 + NADPH + H+ (R00267, EC 1.1.1.42). Catalysed by isocitrate dehydrogenase: icd.

UDP-GlcNAc biosynthesis, prokaryotes, Fru-6P => UDP-GlcNAc (module M00909, complete in this genome):
Step 1: D-Fructose 6-phosphate <=> D-Glucosamine 6-phosphate. L-Glutamine + D-Fructose 6-phosphate <=> L-Glutamate + D-Glucosamine 6-phosphate (R00768, EC 2.6.1.16). Catalysed by glutamine---fructose-6-phosphate transaminase (isomerizing): glmS (ACPF7I_00960).
Step 2: D-Glucosamine 6-phosphate <=> alpha-D-Glucosamine 1-phosphate. Reaction R02060.
Step 3: alpha-D-Glucosamine 1-phosphate <=> N-Acetyl-alpha-D-glucosamine 1-phosphate. Acetyl-CoA + alpha-D-Glucosamine 1-phosphate <=> CoA + N-Acetyl-alpha-D-glucosamine 1-phosphate (R05332, EC 2.3.1.157). Catalysed by bifunctional UDP-N-acetylglucosamine pyrophosphorylase / glucosamine-1-phosphate N-acetyltransferase: glmU (ACPF7I_00275).
Step 4: N-Acetyl-alpha-D-glucosamine 1-phosphate <=> UDP-N-acetyl-alpha-D-glucosamine. UTP + N-Acetyl-alpha-D-glucosamine 1-phosphate <=> Diphosphate + UDP-N-acetyl-alpha-D-glucosamine (R00416, EC 2.7.7.23). Catalysed by bifunctional UDP-N-acetylglucosamine pyrophosphorylase / glucosamine-1-phosphate N-acetyltransferase: glmU.

Cysteine biosynthesis, serine => cysteine (module M00021, complete in this genome):
Step 1: L-Serine <=> O-Acetyl-L-serine. L-Serine + Acetyl-CoA <=> O-Acetyl-L-serine + CoA (R00586, EC 2.3.1.30). Catalysed by serine O-acetyltransferase: cysE (ACPF7I_00550).
Step 2: O-Acetyl-L-serine + Hydrogen sulfide <=> L-Cysteine. O-Acetyl-L-serine + Hydrogen sulfide <=> L-Cysteine + Acetate (R00897, EC 2.5.1.47). Catalysed by cysteine synthase: cysK (ACPF7I_00395).

Adenine ribonucleotide biosynthesis, IMP => ADP,ATP (module M00049, complete in this genome):
Step 1: IMP <=> N6-(1,2-Dicarboxyethyl)-AMP. Reaction R01135.
Step 2: N6-(1,2-Dicarboxyethyl)-AMP <=> AMP. N6-(1,2-Dicarboxyethyl)-AMP <=> Fumarate + AMP (R01083, EC 4.3.2.2). Catalysed by adenylosuccinate lyase: purB (ACPF7I_01365).
Step 3: AMP => ADP. Reaction R00127 or R00333.
Step 4: ADP <=> ATP. ATP + NDP <=> ADP + Nucleoside triphosphate (R00331, EC 2.7.4.6). Catalysed by nucleoside-diphosphate kinase: ndk (ACPF7I_08745).

Lysine biosynthesis, DAP dehydrogenase pathway, aspartate => lysine (module M00526, partly present):
Step 1: L-Aspartate <=> 4-Phospho-L-aspartate. ATP + L-Aspartate <=> ADP + 4-Phospho-L-aspartate (R00480, EC 2.7.2.4). Catalysed by aspartate kinase: dapG (ACPF7I_05820).
Step 2: 4-Phospho-L-aspartate <=> L-Aspartate 4-semialdehyde. L-Aspartate 4-semialdehyde + Orthophosphate + NADP+ <=> 4-Phospho-L-aspartate + NADPH + H+ (R02291, EC 1.2.1.11). Catalysed by aspartate-semialdehyde dehydrogenase: asd (ACPF7I_05815).
Step 3: L-Aspartate 4-semialdehyde <=> (2S,4S)-4-Hydroxy-2,3,4,5-tetrahydrodipicolinate. Reaction R10147.
Step 4: (2S,4S)-4-Hydroxy-2,3,4,5-tetrahydrodipicolinate <=> 2,3,4,5-Tetrahydrodipicolinate. 2,3,4,5-Tetrahydrodipicolinate + NAD+ + H2O <=> (2S,4S)-4-Hydroxy-2,3,4,5-tetrahydrodipicolinate + NADH + H+ (R04198, EC 1.17.1.8). Catalysed by 4-hydroxy-tetrahydrodipicolinate reductase: dapB (ACPF7I_08625). Alternatively: 2,3,4,5-Tetrahydrodipicolinate + NADP+ + H2O <=> (2S,4S)-4-Hydroxy-2,3,4,5-tetrahydrodipicolinate + NADPH + H+ (R04199, EC 1.17.1.8). Catalysed by 4-hydroxy-tetrahydrodipicolinate reductase: dapB.
Step 5: 2,3,4,5-Tetrahydrodipicolinate <=> L-2-Amino-6-oxoheptanedioate. L-2-Amino-6-oxoheptanedioate <=> 2,3,4,5-Tetrahydrodipicolinate + H2O (R04336). Non-enzymatic.
Step 6: L-2-Amino-6-oxoheptanedioate <=> meso-2,6-Diaminoheptanedioate. Reaction R02755.
Step 7: meso-2,6-Diaminoheptanedioate <=> L-Lysine. Reaction R00451.

Deoxyribonucleotide biosynthesis, ADP/GDP/CDP/UDP => dATP/dGTP/dCTP/dUTP (module M00053, partly present):
Step 1: ADP <=> dADP. Reaction R02017.
Step 2: dADP <=> dATP. ATP + dADP <=> ADP + dATP (R01137, EC 2.7.4.6). Catalysed by nucleoside-diphosphate kinase: ndk.
Step 3: New starting compound: GDP <=> dGDP. Reaction R02019.
Step 4: dGDP <=> dGTP. ATP + dGDP <=> ADP + dGTP (R01857, EC 2.7.4.6). Catalysed by nucleoside-diphosphate kinase: ndk.
Step 5: New starting compound: CDP <=> dCDP. Reaction R02024.
Step 6: dCDP <=> dCTP. ATP + dCDP <=> ADP + dCTP (R02326, EC 2.7.4.6). Catalysed by nucleoside-diphosphate kinase: ndk.
Step 7: New starting compound: UDP <=> dUDP. Reaction R02018.
Step 8: dUDP <=> dUTP. ATP + dUDP <=> ADP + dUTP (R02331, EC 2.7.4.6). Catalysed by nucleoside-diphosphate kinase: ndk.

Guanine ribonucleotide biosynthesis, IMP => GDP,GTP (module M00050, partly present):
Step 1: IMP <=> Xanthosine 5'-phosphate. Reaction R01130.
Step 2: Xanthosine 5'-phosphate <=> GMP. ATP + Xanthosine 5'-phosphate + Ammonia <=> AMP + Diphosphate + GMP (R01230, EC 6.3.5.2). Catalysed by GMP synthase (glutamine-hydrolysing): guaA (ACPF7I_01325). Alternatively: ATP + Xanthosine 5'-phosphate + L-Glutamine + H2O <=> AMP + Diphosphate + GMP + L-Glutamate (R01231, EC 6.3.5.2). Catalysed by GMP synthase (glutamine-hydrolysing): guaA.
Step 3: GMP <=> GDP. Reaction R00332.
Step 4: GDP <=> GTP. ATP + GDP <=> ADP + GTP (R00330, EC 2.7.4.6). Catalysed by nucleoside-diphosphate kinase: ndk.

Pyrimidine ribonucleotide biosynthesis, UMP => UDP/UTP,CDP/CTP (module M00052, partly present):
Step 1: UMP <=> UDP. ATP + UMP <=> ADP + UDP (R00158, EC 2.7.4.22). Catalysed by uridylate kinase: pyrH (ACPF7I_05695).
Step 2: UDP <=> UTP. ATP + UDP <=> ADP + UTP (R00156, EC 2.7.4.6). Catalysed by nucleoside-diphosphate kinase: ndk.
Step 3: UTP <=> CTP. Reaction R00571 or R00573.
Step 4: CTP <=> CDP. ATP + CDP <=> ADP + CTP (R00570, EC 2.7.4.6). Catalysed by nucleoside-diphosphate kinase: ndk.

Glycine cleavage system (module M00621, partly present):
Step 1: Glycine + Lipoylprotein <=> [Protein]-S8-aminomethyldihydrolipoyllysine + CO2. Reaction R03425.
Step 2: [Protein]-S8-aminomethyldihydrolipoyllysine + Tetrahydrofolate <=> Dihydrolipoylprotein + 5,10-Methylenetetrahydrofolate + Ammonia (R04125, EC 2.1.2.10). Catalysed by glycine cleavage system T protein (aminomethyltransferase): gcvT (ACPF7I_09675).
Step 3: Dihydrolipoylprotein <=> Lipoylprotein. Dihydrolipoylprotein + NAD+ <=> Lipoylprotein + NADH + H+ (R03815, EC 1.8.1.4). Catalysed by dihydrolipoyl dehydrogenase: lpdA (ACPF7I_04755), lpdA (ACPF7I_09430).
Step 4: From the substrate of step 2: Glycine + Tetrahydrofolate <=> Ammonia + 5,10-Methylenetetrahydrofolate. Glycine + Tetrahydrofolate + NAD+ <=> 5,10-Methylenetetrahydrofolate + Ammonia + CO2 + NADH + H+ (R01221, EC 1.4.1.27). Catalysed by dihydrolipoyl dehydrogenase: lpdA; glycine cleavage system T protein (aminomethyltransferase): gcvT.

Polyamine biosynthesis, arginine => agmatine => putrescine => spermidine (module M00133, partly present):
Step 1: L-Arginine <=> Agmatine. Reaction R00566.
Step 2: Agmatine <=> Putrescine. Agmatine + H2O <=> Putrescine + Urea (R01157, EC 3.5.3.11). Catalysed by agmatinase: speB (ACPF7I_14010).
Step 3: New starting compound: S-Adenosyl-L-methionine <=> S-Adenosylmethioninamine. S-Adenosyl-L-methionine + H+ <=> S-Adenosylmethioninamine + CO2 (R00178, EC 4.1.1.50). Catalysed by S-adenosylmethionine decarboxylase: speD (ACPF7I_08375), speD (ACPF7I_11370).
Step 4: S-Adenosylmethioninamine + Putrescine <=> Spermidine. Reaction R01920.

Pentose phosphate pathway, oxidative phase, glucose-6P => ribulose-5P (module M00006, partly present):
Step 1: beta-D-Glucose 6-phosphate <=> D-Glucono-1,5-lactone 6-phosphate. Reaction R02736 or R10907.
Step 2: D-Glucono-1,5-lactone 6-phosphate <=> 6-Phospho-D-gluconate. Reaction R02035.
Step 3: 6-Phospho-D-gluconate <=> D-Ribulose 5-phosphate. 6-Phospho-D-gluconate + NADP+ <=> D-Ribulose 5-phosphate + CO2 + NADPH + H+ (R01528, EC 1.1.1.44). Catalysed by 6-phosphogluconate dehydrogenase: gndA (ACPF7I_09360). Alternatively: 6-Phospho-D-gluconate + NAD+ <=> D-Ribulose 5-phosphate + CO2 + NADH + H+ (R10221, EC 1.1.1.343). Catalysed by 6-phosphogluconate dehydrogenase: gndA.

Further reactions:
  Acetyl-[acyl-carrier protein] + Malonyl-[acyl-carrier protein] <=> Acetoacetyl-[acp]. Acetyl-[acyl-carrier protein] + Malonyl-[acyl-carrier protein] <=> Acetoacetyl-[acp] + CO2 + Acyl-carrier protein (R04355, EC 2.3.1.179). Catalysed by 3-oxoacyl-[acyl-carrier-protein] synthase II: fabF (ACPF7I_03370).
  But-2-enoyl-[acyl-carrier protein] <=> Butyryl-[acp]. Butyryl-[acp] + NAD+ <=> But-2-enoyl-[acyl-carrier protein] + NADH + H+ (R04429, EC 1.3.1.9). Catalysed by enoyl-[acyl-carrier protein] reductase I: fabI (ACPF7I_03530).
  But-2-enoyl-[acyl-carrier protein] <=> Butyryl-[acp]. Butyryl-[acp] + NADP+ <=> But-2-enoyl-[acyl-carrier protein] + NADPH + H+ (R04430, EC 1.3.1.10). Catalysed by enoyl-[acyl-carrier protein] reductase I: fabI.
  Butyryl-[acp] + Malonyl-[acyl-carrier protein] <=> 3-Oxohexanoyl-[acp]. Butyryl-[acp] + Malonyl-[acyl-carrier protein] <=> 3-Oxohexanoyl-[acp] + CO2 + Acyl-carrier protein (R04952, EC 2.3.1.179). Catalysed by 3-oxoacyl-[acyl-carrier-protein] synthase II: fabF.
  trans-Hex-2-enoyl-[acp] <=> Hexanoyl-[acp]. Hexanoyl-[acp] + NAD+ <=> trans-Hex-2-enoyl-[acp] + NADH + H+ (R04955, EC 1.3.1.9). Catalysed by enoyl-[acyl-carrier protein] reductase I: fabI.
  trans-Hex-2-enoyl-[acp] <=> Hexanoyl-[acp]. Hexanoyl-[acp] + NADP+ <=> trans-Hex-2-enoyl-[acp] + NADPH + H+ (R04956, EC 1.3.1.10). Catalysed by enoyl-[acyl-carrier protein] reductase I: fabI.
  Hexanoyl-[acp] + Malonyl-[acyl-carrier protein] <=> 3-Oxooctanoyl-[acp]. Hexanoyl-[acp] + Malonyl-[acyl-carrier protein] <=> 3-Oxooctanoyl-[acp] + CO2 + Acyl-carrier protein (R04957, EC 2.3.1.179). Catalysed by 3-oxoacyl-[acyl-carrier-protein] synthase II: fabF.
  trans-Oct-2-enoyl-[acp] <=> Octanoyl-[acp]. Octanoyl-[acp] + NAD+ <=> trans-Oct-2-enoyl-[acp] + NADH + H+ (R04958, EC 1.3.1.9). Catalysed by enoyl-[acyl-carrier protein] reductase I: fabI.
  trans-Oct-2-enoyl-[acp] <=> Octanoyl-[acp]. Octanoyl-[acp] + NADP+ <=> trans-Oct-2-enoyl-[acp] + NADPH + H+ (R04959, EC 1.3.1.10). Catalysed by enoyl-[acyl-carrier protein] reductase I: fabI.
  Octanoyl-[acp] + Malonyl-[acyl-carrier protein] <=> 3-Oxodecanoyl-[acp]. Octanoyl-[acp] + Malonyl-[acyl-carrier protein] <=> 3-Oxodecanoyl-[acp] + CO2 + Acyl-carrier protein (R04960, EC 2.3.1.179). Catalysed by 3-oxoacyl-[acyl-carrier-protein] synthase II: fabF.
  trans-Dec-2-enoyl-[acp] <=> Decanoyl-[acp]. Decanoyl-[acp] + NAD+ <=> trans-Dec-2-enoyl-[acp] + NADH + H+ (R04961, EC 1.3.1.9). Catalysed by enoyl-[acyl-carrier protein] reductase I: fabI.
  trans-Dec-2-enoyl-[acp] <=> Decanoyl-[acp]. Decanoyl-[acp] + NADP+ <=> trans-Dec-2-enoyl-[acp] + NADPH + H+ (R04962, EC 1.3.1.10). Catalysed by enoyl-[acyl-carrier protein] reductase I: fabI.
  Decanoyl-[acp] + Malonyl-[acyl-carrier protein] <=> 3-Oxododecanoyl-[acp]. Decanoyl-[acp] + Malonyl-[acyl-carrier protein] <=> 3-Oxododecanoyl-[acp] + CO2 + Acyl-carrier protein (R04963, EC 2.3.1.179). Catalysed by 3-oxoacyl-[acyl-carrier-protein] synthase II: fabF.
  trans-Dodec-2-enoyl-[acp] <=> Dodecanoyl-[acyl-carrier protein]. Dodecanoyl-[acyl-carrier protein] + NAD+ <=> trans-Dodec-2-enoyl-[acp] + NADH + H+ (R04724, EC 1.3.1.9). Catalysed by enoyl-[acyl-carrier protein] reductase I: fabI.
  trans-Dodec-2-enoyl-[acp] <=> Dodecanoyl-[acyl-carrier protein]. Dodecanoyl-[acyl-carrier protein] + NADP+ <=> trans-Dodec-2-enoyl-[acp] + NADPH + H+ (R04725, EC 1.3.1.10). Catalysed by enoyl-[acyl-carrier protein] reductase I: fabI.
  Dodecanoyl-[acyl-carrier protein] + Malonyl-[acyl-carrier protein] <=> 3-Oxotetradecanoyl-[acp]. Dodecanoyl-[acyl-carrier protein] + Malonyl-[acyl-carrier protein] <=> 3-Oxotetradecanoyl-[acp] + CO2 + Acyl-carrier protein (R04726, EC 2.3.1.179). Catalysed by 3-oxoacyl-[acyl-carrier-protein] synthase II: fabF.
  trans-Tetradec-2-enoyl-[acp] <=> Tetradecanoyl-[acp]. Tetradecanoyl-[acp] + NAD+ <=> trans-Tetradec-2-enoyl-[acp] + NADH + H+ (R04966, EC 1.3.1.9). Catalysed by enoyl-[acyl-carrier protein] reductase I: fabI.
  trans-Tetradec-2-enoyl-[acp] <=> Tetradecanoyl-[acp]. Tetradecanoyl-[acp] + NADP+ <=> trans-Tetradec-2-enoyl-[acp] + NADPH + H+ (R04967, EC 1.3.1.10). Catalysed by enoyl-[acyl-carrier protein] reductase I: fabI.
  Tetradecanoyl-[acp] + Malonyl-[acyl-carrier protein] <=> 3-Oxohexadecanoyl-[acp]. Tetradecanoyl-[acp] + Malonyl-[acyl-carrier protein] <=> 3-Oxohexadecanoyl-[acp] + CO2 + Acyl-carrier protein (R04968, EC 2.3.1.179). Catalysed by 3-oxoacyl-[acyl-carrier-protein] synthase II: fabF.
  trans-Hexadec-2-enoyl-[acp] <=> Hexadecanoyl-[acp]. Hexadecanoyl-[acp] + NAD+ <=> trans-Hexadec-2-enoyl-[acp] + NADH + H+ (R04969, EC 1.3.1.9). Catalysed by enoyl-[acyl-carrier protein] reductase I: fabI.
  trans-Hexadec-2-enoyl-[acp] <=> Hexadecanoyl-[acp]. Hexadecanoyl-[acp] + NADP+ <=> trans-Hexadec-2-enoyl-[acp] + NADPH + H+ (R04970, EC 1.3.1.10). Catalysed by enoyl-[acyl-carrier protein] reductase I: fabI.
  Acetyl-CoA <=> Malonyl-CoA. ATP + Acetyl-CoA + HCO3- <=> ADP + Orthophosphate + Malonyl-CoA (R00742, EC 6.4.1.2). Catalysed by acetyl-CoA carboxylase, biotin carboxylase subunit: accC (ACPF7I_09530).
  (R)-Methylmalonyl-CoA <=> Succinyl-CoA (R00833, EC 5.4.99.2). Catalysed by methylmalonyl-CoA mutase: scpA (ACPF7I_09405).
  Succinate <=> Fumarate. Quinone + Succinate <=> Hydroquinone + Fumarate (R02164, EC 1.3.5.1). Catalysed by succinate dehydrogenase iron-sulfur subunit: sdhB (ACPF7I_10975).
  Acetaldehyde <=> Acetyl-CoA. Acetaldehyde + CoA + NAD+ <=> Acetyl-CoA + NADH + H+ (R00228, EC 1.2.1.10). Catalysed by acetaldehyde dehydrogenase / alcohol dehydrogenase: adhE (ACPF7I_14320).
  Pyruvate <=> Oxaloacetate. ATP + Pyruvate + HCO3- <=> ADP + Orthophosphate + Oxaloacetate (R00344, EC 6.4.1.1). Catalysed by pyruvate carboxylase: pyc (ACPF7I_04860).
  Succinate <=> Succinyl-CoA. ATP + Succinate + CoA <=> ADP + Orthophosphate + Succinyl-CoA (R00405, EC 6.2.1.5). Catalysed by succinyl-CoA synthetase alpha subunit: sucD (ACPF7I_05470); succinyl-CoA synthetase beta subunit: sucC (ACPF7I_05465).
  3-Phospho-D-glyceroyl phosphate <=> D-Glyceraldehyde 3-phosphate. D-Glyceraldehyde 3-phosphate + Orthophosphate + NAD+ <=> 3-Phospho-D-glyceroyl phosphate + NADH + H+ (R01061, EC 1.2.1.12). Catalysed by glyceraldehyde 3-phosphate dehydrogenase (phosphorylating): gap (ACPF7I_12890).
  D-Glyceraldehyde 3-phosphate <=> Glycerone phosphate (R01015, EC 5.3.1.1). Catalysed by triosephosphate isomerase (TIM): tpiA (ACPF7I_12880).
  D-Fructose 1,6-bisphosphate <=> D-Fructose 6-phosphate. D-Fructose 1,6-bisphosphate + H2O <=> D-Fructose 6-phosphate + Orthophosphate (R00762, EC 3.1.3.11). Catalysed by fructose-1,6-bisphosphatase II: glpX (ACPF7I_13915).
  L-Methionine <=> S-Adenosyl-L-methionine. Orthophosphate + Diphosphate + S-Adenosyl-L-methionine <=> ATP + L-Methionine + H2O (R00177, EC 2.5.1.6). Catalysed by S-adenosylmethionine synthetase: metK (ACPF7I_11935).
  5'-Methylthioadenosine <=> 5-Methylthio-D-ribose. 5'-Methylthioadenosine + H2O <=> Adenine + 5-Methylthio-D-ribose (R01401, EC 3.2.2.9). Catalysed by adenosylhomocysteine nucleosidase: mtnN (ACPF7I_10315).
  S-Methyl-5-thio-D-ribose 1-phosphate <=> S-Methyl-5-thio-D-ribulose 1-phosphate (R04420, EC 5.3.1.23). Catalysed by methylthioribose-1-phosphate isomerase: mtnA (ACPF7I_04215).
  2,3-Diketo-5-methylthiopentyl-1-phosphate <=> 2-Hydroxy-3-keto-5-methylthiopentenyl-1-phosphate (R07393, EC 5.3.2.5). Catalysed by 2,3-diketo-5-methylthiopentyl-1-phosphate enolase: mtnW (ACPF7I_04235).
  5'-Phosphoribosyl-N-formylglycinamide <=> 2-(Formamido)-N1-(5'-phosphoribosyl)acetamidine. ATP + 5'-Phosphoribosyl-N-formylglycinamide + L-Glutamine + H2O <=> ADP + Orthophosphate + 2-(Formamido)-N1-(5'-phosphoribosyl)acetamidine + L-Glutamate (R04463, EC 6.3.5.3). Catalysed by phosphoribosylformylglycinamidine synthase subunit PurQ / glutaminase: purQ (ACPF7I_01380); phosphoribosylformylglycinamidine synthase subunit PurL: purL (ACPF7I_01385).
  2-(Formamido)-N1-(5'-phosphoribosyl)acetamidine <=> Aminoimidazole ribotide. ATP + 2-(Formamido)-N1-(5'-phosphoribosyl)acetamidine <=> ADP + Orthophosphate + Aminoimidazole ribotide (R04208, EC 6.3.3.1). Catalysed by phosphoribosylformylglycinamidine cyclo-ligase: purM (ACPF7I_01395).
  1-(5'-Phosphoribosyl)-5-amino-4-(N-succinocarboxamide)-imidazole <=> 1-(5'-Phosphoribosyl)-5-amino-4-imidazolecarboxamide. 1-(5'-Phosphoribosyl)-5-amino-4-(N-succinocarboxamide)-imidazole <=> Fumarate + 1-(5'-Phosphoribosyl)-5-amino-4-imidazolecarboxamide (R04559, EC 4.3.2.2). Catalysed by adenylosuccinate lyase: purB.
  Pyruvate <=> (S)-2-Acetolactate. (S)-2-Acetolactate + CO2 <=> 2 Pyruvate (R00226, EC 2.2.1.6). Catalysed by acetolactate synthase I/III small subunit: ilvN (ACPF7I_10900).
  2-Oxobutanoate <=> (S)-2-Aceto-2-hydroxybutanoate. Pyruvate + 2-Oxobutanoate <=> (S)-2-Aceto-2-hydroxybutanoate + CO2 (R08648, EC 2.2.1.6). Catalysed by acetolactate synthase I/III small subunit: ilvN.
  D-Fructose 6-phosphate <=> D-Fructose 1,6-bisphosphate. ATP + D-Fructose 6-phosphate <=> ADP + D-Fructose 1,6-bisphosphate (R00756, EC 2.7.1.11). Catalysed by 6-phosphofructokinase 1: pfkA (ACPF7I_11450).
  Phosphoenolpyruvate <=> Pyruvate. ATP + Pyruvate <=> ADP + Phosphoenolpyruvate (R00200, EC 2.7.1.40). Catalysed by pyruvate kinase: pyk (ACPF7I_11445).
  3-(Imidazol-4-yl)-2-oxopropyl phosphate <=> L-Histidinol phosphate. L-Histidinol phosphate + 2-Oxoglutarate <=> 3-(Imidazol-4-yl)-2-oxopropyl phosphate + L-Glutamate (R03243, EC 2.6.1.9). Catalysed by histidinol-phosphate aminotransferase: hisC (ACPF7I_08690).
  L-Glutamate <=> L-Glutamyl-tRNA(Glu). tRNA(Glu) + L-Glutamate + ATP <=> L-Glutamyl-tRNA(Glu) + Diphosphate + AMP (R05578, EC 6.1.1.24). Catalysed by nondiscriminating glutamyl-tRNA synthetase: gltX (ACPF7I_00545).
  L-Glutamyl-tRNA(Glu) <=> (S)-4-Amino-5-oxopentanoate. L-Glutamyl-tRNA(Glu) + NADPH + H+ <=> (S)-4-Amino-5-oxopentanoate + tRNA(Glu) + NADP+ (R04109, EC 1.2.1.70). Catalysed by glutamyl-tRNA reductase: hemA (ACPF7I_10835).
  Uroporphyrinogen III <=> Coproporphyrinogen III. Uroporphyrinogen III <=> Coproporphyrinogen III + 4 CO2 (R03197, EC 4.1.1.37). Catalysed by uroporphyrinogen decarboxylase: hemE (ACPF7I_02730).
  Glycolate + Oxygen <=> Glyoxylate + Hydrogen peroxide (R00475, EC 1.1.3.15). Catalysed by glycolate dehydrogenase FAD-linked subunit: glcD (ACPF7I_04095).
  Malonyl-[acp] methyl ester <=> 3-Ketoglutaryl-[acp] methyl ester. Malonyl-[acp] methyl ester + Malonyl-[acyl-carrier protein] <=> 3-Ketoglutaryl-[acp] methyl ester + CO2 + Acyl-carrier protein (R10115, EC 2.3.1.179). Catalysed by 3-oxoacyl-[acyl-carrier-protein] synthase II: fabF.
  Enoylglutaryl-[acp] methyl ester <=> Glutaryl-[acp] methyl ester. Enoylglutaryl-[acp] methyl ester + NADPH + H+ <=> Glutaryl-[acp] methyl ester + NADP+ (R10118, EC 1.3.1.10). Catalysed by enoyl-[acyl-carrier protein] reductase I: fabI.
  Glutaryl-[acp] methyl ester <=> 3-Ketopimeloyl-[acp] methyl ester. Glutaryl-[acp] methyl ester + Malonyl-[acyl-carrier protein] <=> 3-Ketopimeloyl-[acp] methyl ester + CO2 + Acyl-carrier protein (R10119, EC 2.3.1.179). Catalysed by 3-oxoacyl-[acyl-carrier-protein] synthase II: fabF.
  Enoylpimeloyl-[acp] methyl ester <=> Pimeloyl-[acyl-carrier protein] methyl ester. Enoylpimeloyl-[acp] methyl ester + NADPH + H+ <=> Pimeloyl-[acyl-carrier protein] methyl ester + NADP+ (R10122, EC 1.3.1.10). Catalysed by enoyl-[acyl-carrier protein] reductase I: fabI.
  Guanosine <=> alpha-D-Ribose 1-phosphate. Guanosine + Orthophosphate <=> Guanine + alpha-D-Ribose 1-phosphate (R02147, EC 2.4.2.1). Catalysed by purine-nucleoside phosphorylase: deoD (ACPF7I_07305).
  5-Amino-6-(1-D-ribitylamino)uracil + L-3,4-Dihydroxybutan-2-one 4-phosphate <=> 6,7-Dimethyl-8-(D-ribityl)lumazine. 5-Amino-6-(1-D-ribitylamino)uracil + L-3,4-Dihydroxybutan-2-one 4-phosphate <=> 6,7-Dimethyl-8-(D-ribityl)lumazine + 2 H2O + Orthophosphate (R04457, EC 2.5.1.78). Catalysed by 6,7-dimethyl-8-ribityllumazine synthase: ribE (ACPF7I_09130).
  6,7-Dimethyl-8-(D-ribityl)lumazine <=> Riboflavin. 2 6,7-Dimethyl-8-(D-ribityl)lumazine <=> Riboflavin + 5-Amino-6-(1-D-ribitylamino)uracil (R00066, EC 2.5.1.9). Catalysed by riboflavin synthase: ribE (ACPF7I_09140).
  2,3,4,5-Tetrahydrodipicolinate <=> N-Acetyl-L-2-amino-6-oxopimelate. 2,3,4,5-Tetrahydrodipicolinate + Acetyl-CoA + H2O <=> N-Acetyl-L-2-amino-6-oxopimelate + CoA (R04364, EC 2.3.1.89). Catalysed by tetrahydrodipicolinate N-acetyltransferase: dapD (ACPF7I_04675).
  L-Cystathionine <=> L-Homocysteine. L-Cystathionine + H2O <=> L-Homocysteine + Ammonia + Pyruvate (R01286, EC 4.4.1.13). Catalysed by cysteine-S-conjugate beta-lyase: metC (ACPF7I_03730).
